821.4637 (emmamglass/ProbioticsAndWomensHealth): Streptomycin biosynthesis
Organism: Phocaeicola vulgatus
8 reactions and 16 genes.
The model file names no subsystems; reactions are grouped by the subsystem or pathway that their identifiers have in BiGG, VMH, KEGG or MetaCyc, so a group may be only a fragment of its pathway.
The model names genes by KEGG entries, such as bvu:BVU_2608. These are probably homologs, not this organism's own genes.

1. 1D-myo-inositol-3-phosphate lyase (isomerizing) (rxn38174_c), EC 5.5.1.4
   6-O-phosphonato-alpha-D-glucopyranose => Inositol 3-phosphate  (cytosol)
   Genes: bvu:BVU_2608

2. Myo-Inositol-1(Or 4)-Monophosphatase (rxn28001_c), EC 3.1.3.25
   H2O + Inositol 3-phosphate => Phosphate + L-Inositol  (cytosol)
   Genes: bvu:BVU_3325

3. myo-Inositol:NAD+ 2-oxidoreductase (rxn00879_c), EC 1.1.1.18
   NAD + L-Inositol <=> 2-Inosose + NADH + H+  (cytosol)
   Genes: saci:Sinac_5086 or pbk:Back11_48560

4. Hexokinase (rxn34232_c), EC 2.7.1.1, 2.7.1.2
   ATP + D-Glucose <=> D-glucose-6-phosphate + ADP + H+  (cytosol)
   Genes: bdo:EL88_17085 or myl:C3E77_01360 or pod:PODO_13710

5. Dttp:Alpha-D-Glucose-1-Phosphate Thymidylyltransferase (rxn33715_c), EC 2.7.7.24
   TTP + Glucose-1-phosphate <=> PPi + dTDPglucose  (cytosol)
   Genes: bvu:BVU_3949 or xyl:ET495_09035 or bvu:BVU_2402

6. Dtdp-Glucose 4,6-Dehydratase (rxn33182_c), EC 4.2.1.46
   dTDPglucose => H2O + dTDP-4-oxo-6-deoxy-D-glucose  (cytosol)
   Genes: bvu:BVU_2405 or bvu:BVU_0298

7. dTDP-4-dehydro-6-deoxy-D-glucose 3,5-epimerase (rxn02000_c), EC 5.1.3.13
   dTDP-4-oxo-6-deoxy-D-glucose <=> dTDP-4-oxo-L-rhamnose  (cytosol)
   Genes: bvu:BVU_3950 or bvu:BVU_2403

8. Dtdp-4-Dehydrorhamnose Reductase (rxn32259_c), EC 1.1.1.133
   dTDP-4-oxo-L-rhamnose + NADPH + H+ <=> dTDP-rhamnose + NADP  (cytosol)
   Genes: bvu:BVU_0075 or bvu:BVU_2404